Metabolic pathways - Methylobacterium tardum (part 8 of 8)
KEGG pathway mtad01100
Organism: Methylobacterium tardum (Prokaryotes > Bacteria > Alphaproteobacteria > Methylobacterium)
Projected from a reference pathway through KEGG orthologs, so not all of it need apply to this organism.

[Further reactions]
* R-S-Glutathione <=> R-S-Cysteinylglycine. R-S-Glutathione + H2O <=> R-S-Cysteinylglycine + L-Glutamate (R03916, EC 2.3.2.2). Catalysed by gamma-glutamyltranspeptidase / glutathione hydrolase: ggt.
* R-S-Cysteinylglycine <=> S-Substituted L-cysteine. R-S-Cysteinylglycine + H2O <=> S-Substituted L-cysteine + Glycine (R04951, EC 3.4.11.1, 3.4.11.2). Catalysed by leucyl aminopeptidase: M6G65_13530, M6G65_29550; aminopeptidase N: pepN.
* Glutathione disulfide <=> Glutathione. 2 Glutathione + NADP+ <=> Glutathione disulfide + NADPH + H+ (R00115, EC 1.8.1.7). Catalysed by glutathione reductase (NADPH): gor (M6G65_01155).
* Glutathione <=> 5-Oxoproline + Cys-Gly. Glutathione <=> Cys-Gly + 5-Oxoproline (R11861, EC 4.3.2.7). Catalysed by glutathione-specific gamma-glutamylcyclotransferase: M6G65_10915.
* Glutathione disulfide <=> Glutathione. Hydrogen peroxide + 2 Glutathione <=> Glutathione disulfide + 2 H2O (R00274, EC 1.11.1.9). Catalysed by glutathione peroxidase: M6G65_12590, M6G65_28420.
* Glutathione disulfide <=> Glutathione. 2 Glutathione + ROOH <=> Glutathione disulfide + H2O + ROH (R12578, EC 1.11.1.27). Catalysed by glutaredoxin/glutathione-dependent peroxiredoxin: M6G65_28485.
* L-Fuculose 1-phosphate <=> Glycerone phosphate. L-Fuculose 1-phosphate <=> Glycerone phosphate + (S)-Lactaldehyde (R02262, EC 4.1.2.17). Catalysed by L-fuculose-phosphate aldolase: M6G65_16495.
* Nitroalkane <=> Nitrite. Ethylnitronate + Oxygen + Reduced FMN <=> Acetaldehyde + Nitrite + FMN + H2O (R00025, EC 1.13.12.16). Catalysed by nitronate monooxygenase: M6G65_05740.
* (R)-Malate <=> Pyruvate. (R)-Malate + NAD+ <=> Pyruvate + CO2 + NADH + H+ (R00215, EC 1.1.1.83). Catalysed by tartrate dehydrogenase/decarboxylase / D-malate dehydrogenase: M6G65_03150, M6G65_26340.
* 4-Carboxy-4-hydroxy-2-oxoadipate <=> Oxaloacetate. 4-Carboxy-4-hydroxy-2-oxoadipate <=> Oxaloacetate + Pyruvate (R00350, EC 4.1.3.17). Catalysed by 4-hydroxy-4-methyl-2-oxoglutarate aldolase: M6G65_27565.
* 4-Hydroxy-2-oxoglutarate <=> Glyoxylate. 4-Hydroxy-2-oxoglutarate <=> Pyruvate + Glyoxylate (R00470, EC 4.1.3.42). Catalysed by 2-dehydro-3-deoxyphosphogluconate aldolase / (4S)-4-hydroxy-2-oxoglutarate aldolase: eda.
* L-Asparagine <=> L-Aspartate. L-Asparagine + H2O <=> L-Aspartate + Ammonia (R00485, EC 3.5.1.1, 3.5.1.38). Catalysed by L-asparaginase: M6G65_26485; glutamin-(asparagin-)ase: M6G65_31390.
* Formamide <=> Ammonia. Formamide + H2O <=> Formate + Ammonia (R00524, EC 3.5.1.49). Catalysed by formamidase: M6G65_19675.
* Nitrile <=> Ammonia. Nitrile + 2 H2O <=> Carboxylate + Ammonia (R00540, EC 3.5.5.1). Catalysed by nitrilase: M6G65_18970.
* L-Asparagine <=> L-Aspartate. ATP + L-Aspartate + L-Glutamine + H2O <=> AMP + Diphosphate + L-Asparagine + L-Glutamate (R00578, EC 6.3.5.4). Catalysed by asparagine synthase (glutamine-hydrolysing): M6G65_32325.
* ITP <=> IMP. ITP + H2O <=> IMP + Diphosphate (R00720, EC 3.6.1.66). Catalysed by XTP/dITP diphosphohydrolase: rdgB; nucleoside triphosphate diphosphatase: mazG.
* ITP <=> IDP. ATP + IDP <=> ADP + ITP (R00722, EC 2.7.4.6). Catalysed by nucleoside-diphosphate kinase: ndk.
* O-Acetyl-L-homoserine <=> L-Homocysteine. O-Acetyl-L-homoserine + Hydrogen sulfide <=> L-Homocysteine + Acetate (R01287, EC 2.5.1.49). Catalysed by O-acetylhomoserine (thiol)-lyase: M6G65_33035.
* Phenyllactate <=> Phenylpyruvate. Phenyllactate + NAD+ <=> Phenylpyruvate + NADH + H+ (R01370, EC 1.1.1.237). Catalysed by hydroxycarboxylate dehydrogenase B: M6G65_32955.
* Phenyllactate <=> Phenylpyruvate. Phenyllactate + NADP+ <=> Phenylpyruvate + NADPH + H+ (R01371, EC 1.1.1.237). Catalysed by hydroxycarboxylate dehydrogenase B: M6G65_32955.
* Acyl-[acyl-carrier protein] <=> trans-2,3-Dehydroacyl-[acyl-carrier protein]. Acyl-[acyl-carrier protein] + NADP+ <=> trans-2,3-Dehydroacyl-[acyl-carrier protein] + NADPH + H+ (R01404, EC 1.3.1.10). Catalysed by enoyl-[acyl-carrier protein] reductase I: fabI.
* D-Xylose <=> D-Xylonolactone. D-Xylose + NAD+ <=> D-Xylonolactone + NADH + H+ (R01429, EC 1.1.1.175). Catalysed by D-xylose 1-dehydrogenase: M6G65_31130.
* Cob(I)alamin <=> Cobamide coenzyme. ATP + Cob(I)alamin <=> Triphosphate + Cobamide coenzyme (R01492, EC 2.5.1.17). Catalysed by cob(I)alamin adenosyltransferase: M6G65_18175; cob(I)alamin adenosyltransferase: cobO.
* Deoxycytidine <=> dCMP. dCMP + H2O <=> Deoxycytidine + Orthophosphate (R01664, EC 3.1.3.5, 3.1.3.89). Catalysed by 5'/3'-nucleotidase: surE; 5'-nucleotidase: M6G65_26765.
* Pyridoxal <=> Pyridoxine. Pyridoxine + NADP+ <=> Pyridoxal + NADPH + H+ (R01708, EC 1.1.1.65). Catalysed by pyridoxine 4-dehydrogenase: M6G65_04740.
* Pyridoxal <=> Pyridoxamine. Pyridoxamine + H2O + Oxygen <=> Pyridoxal + Ammonia + Hydrogen peroxide (R01710, EC 1.4.3.5). Catalysed by pyridoxamine 5'-phosphate oxidase: M6G65_11775, pdxH.
* Pyridoxal <=> Pyridoxine. Pyridoxine + Oxygen <=> Pyridoxal + Hydrogen peroxide (R01711, EC 1.4.3.5). Catalysed by pyridoxamine 5'-phosphate oxidase: M6G65_11775, pdxH.
* (R)-S-Lactoylglutathione <=> (R)-Lactate. (R)-S-Lactoylglutathione + H2O <=> Glutathione + (R)-Lactate (R01736, EC 3.1.2.6). Catalysed by hydroxyacylglutathione hydrolase: gloB (M6G65_03585), M6G65_16045.
* O-Acetyl-L-homoserine <=> L-Homoserine. Acetyl-CoA + L-Homoserine <=> CoA + O-Acetyl-L-homoserine (R01776, EC 2.3.1.31). Catalysed by homoserine O-acetyltransferase/O-succinyltransferase: M6G65_04390, M6G65_19670, M6G65_25755.
* O-Acetyl-L-homoserine <=> L-Homocysteine. O-Acetyl-L-homoserine + Thiosulfate + Thioredoxin + H+ <=> L-Homocysteine + Sulfite + Thioredoxin disulfide + Acetate (R02026). Catalysed by cystathionine gamma-synthase: metB, M6G65_30110; O-acetylhomoserine (thiol)-lyase: M6G65_33035.
* N-Methylhistamine <=> Methylimidazole acetaldehyde. N-Methylhistamine + H2O + Oxygen <=> Methylimidazole acetaldehyde + Ammonia + Hydrogen peroxide (R04674, EC 1.4.3.4). Catalysed by monoamine oxidase: M6G65_03240, M6G65_14925, M6G65_24465.
* Mannitol <=> D-Mannitol 1-phosphate. D-Mannitol 1-phosphate + H2O <=> Mannitol + Orthophosphate (R02167, EC 3.1.3.22). Catalysed by mannitol-1-/sugar-/sorbitol-6-phosphatase: M6G65_31585.
* Nicotinamide-beta-riboside <=> Nicotinamide. Nicotinamide-beta-riboside + Orthophosphate <=> Nicotinamide + alpha-D-Ribose 1-phosphate (R02294, EC 2.4.2.1). Catalysed by purine-nucleoside phosphorylase: M6G65_28440.
* Nicotinamide-beta-riboside <=> Nicotinamide D-ribonucleotide. Nicotinamide D-ribonucleotide + H2O <=> Nicotinamide-beta-riboside + Orthophosphate (R02323, EC 3.1.3.5). Catalysed by 5'/3'-nucleotidase: surE.
* Nicotinamide D-ribonucleotide <=> NAD+. NAD+ + H2O <=> AMP + Nicotinamide D-ribonucleotide (R00103, EC 3.6.1.22, 3.6.1.9). Catalysed by NAD+ diphosphatase: nudC; nucleoside triphosphate diphosphatase: mazG.
* Nicotinamide D-ribonucleotide <=> NAD+. ATP + Nicotinamide D-ribonucleotide <=> Diphosphate + NAD+ (R00137, EC 2.7.7.18). Catalysed by nicotinate-nucleotide adenylyltransferase: M6G65_00540.
* Nicotinamide D-ribonucleotide <=> Nicotinate D-ribonucleotide. Nicotinamide D-ribonucleotide + H2O <=> Nicotinate D-ribonucleotide + Ammonia (R02322, EC 3.5.1.42). Catalysed by nicotinamide-nucleotide amidase: M6G65_11840.
* 2,4-Diketo-3-deoxy-L-fuconate <=> (S)-Lactate. 2,4-Diketo-3-deoxy-L-fuconate + H2O <=> (S)-Lactate + Pyruvate (R10691, EC 3.7.1.26). Catalysed by 2,4-didehydro-3-deoxy-L-rhamnonate hydrolase: M6G65_29935.
* Deoxycytidine <=> Deoxyuridine. Deoxycytidine + H2O <=> Deoxyuridine + Ammonia (R02485, EC 3.5.4.5). Catalysed by cytidine deaminase: cdd.
* Deoxyuridine <=> dUMP. dUMP + H2O <=> Deoxyuridine + Orthophosphate (R02102, EC 3.1.3.5, 3.1.3.89). Catalysed by 5'/3'-nucleotidase: surE; 5'-nucleotidase: M6G65_26765.
* Deoxyuridine <=> Uracil. Deoxyuridine + Orthophosphate <=> Uracil + 2-Deoxy-D-ribose 1-phosphate (R02484, EC 2.4.2.4, 2.4.2.1). Catalysed by thymidine phosphorylase: deoA; purine-nucleoside phosphorylase: M6G65_28440.
* (R)-Lactaldehyde <=> Methylglyoxal. (R)-Lactaldehyde + NAD+ <=> Methylglyoxal + NADH + H+ (R02527, EC 1.1.1.79). Catalysed by glyoxylate/hydroxypyruvate reductase: M6G65_19715.
* (R)-S-Lactoylglutathione <=> Methylglyoxal. (R)-S-Lactoylglutathione <=> Glutathione + Methylglyoxal (R02530, EC 4.4.1.5). Catalysed by lactoylglutathione lyase: M6G65_02225, M6G65_12195.
* beta-D-Fructose 6-phosphate <=> alpha-D-Glucose 6-phosphate. alpha-D-Glucose 6-phosphate <=> beta-D-Fructose 6-phosphate (R02740, EC 5.3.1.9). Catalysed by transaldolase / glucose-6-phosphate isomerase: M6G65_12860.
* 2-Deoxy-D-ribose 1-phosphate <=> 2-Deoxy-D-ribose 5-phosphate (R02749, EC 5.4.2.7). Catalysed by phosphopentomutase: M6G65_03375.
* 2-Deoxy-D-ribose 5-phosphate <=> D-Glyceraldehyde 3-phosphate. 2-Deoxy-D-ribose 5-phosphate <=> D-Glyceraldehyde 3-phosphate + Acetaldehyde (R01066, EC 4.1.2.4). Catalysed by deoxyribose-phosphate aldolase: deoC (M6G65_28445).
* 3-Oxoacyl-[acyl-carrier protein] <=> (3R)-3-Hydroxyacyl-[acyl-carrier protein]. (3R)-3-Hydroxyacyl-[acyl-carrier protein] + NADP+ <=> 3-Oxoacyl-[acyl-carrier protein] + NADPH + H+ (R02767, EC 1.1.1.100). Catalysed by 3-oxoacyl-[acyl-carrier protein] reductase: fabG, M6G65_07210, M6G65_31820, M6G65_32915.
* (3R)-3-Hydroxyacyl-[acyl-carrier protein] <=> trans-2,3-Dehydroacyl-[acyl-carrier protein]. (3R)-3-Hydroxyacyl-[acyl-carrier protein] <=> trans-2,3-Dehydroacyl-[acyl-carrier protein] + H2O (R10208, EC 4.2.1.59). Catalysed by 3-hydroxyacyl-[acyl-carrier protein] dehydratase / trans-2-decenoyl-[acyl-carrier protein] isomerase: fabA; 3-hydroxyacyl-[acyl-carrier-protein] dehydratase: M6G65_29670, fabZ.
* UDP-N-acetylmuramoyl-L-alanine <=> UDP-N-acetylmuramoyl-L-alanyl-D-glutamate. ATP + UDP-N-acetylmuramoyl-L-alanine + D-Glutamate <=> ADP + Orthophosphate + UDP-N-acetylmuramoyl-L-alanyl-D-glutamate (R02783, EC 6.3.2.9). Catalysed by UDP-N-acetylmuramoylalanine--D-glutamate ligase: murD (M6G65_02265).
* UDP-N-acetylmuramoyl-L-alanyl-gamma-D-glutamyl-L-lysine <=> UDPMurNAc(oyl-L-Ala-D-gamma-Glu-L-Lys-D-Ala-D-Ala). ATP + UDP-N-acetylmuramoyl-L-alanyl-gamma-D-glutamyl-L-lysine + D-Alanyl-D-alanine <=> ADP + Orthophosphate + UDPMurNAc(oyl-L-Ala-D-gamma-Glu-L-Lys-D-Ala-D-Ala) (R04573, EC 6.3.2.10). Catalysed by UDP-N-acetylmuramoyl-tripeptide--D-alanyl-D-alanine ligase: M6G65_02255.
* UDPMurNAc(oyl-L-Ala-D-gamma-Glu-L-Lys-D-Ala-D-Ala) <=> MurAc(oyl-L-Ala-D-gamma-Glu-L-Lys-D-Ala-D-Ala)-diphospho-undecaprenol. UDPMurNAc(oyl-L-Ala-D-gamma-Glu-L-Lys-D-Ala-D-Ala) + di-trans,poly-cis-Undecaprenyl phosphate <=> UMP + MurAc(oyl-L-Ala-D-gamma-Glu-L-Lys-D-Ala-D-Ala)-diphospho-undecaprenol (R05629, EC 2.7.8.13). Catalysed by phospho-N-acetylmuramoyl-pentapeptide-transferase: mraY.
* MurAc(oyl-L-Ala-D-gamma-Glu-L-Lys-D-Ala-D-Ala)-diphospho-undecaprenol <=> Undecaprenyl-diphospho-N-acetylmuramoyl-(N-acetylglucosamine)-L-alanyl-gamma-D-glutamyl-L-lysyl-D-alanyl-D-alanine. MurAc(oyl-L-Ala-D-gamma-Glu-L-Lys-D-Ala-D-Ala)-diphospho-undecaprenol + UDP-N-acetyl-alpha-D-glucosamine <=> Undecaprenyl-diphospho-N-acetylmuramoyl-(N-acetylglucosamine)-L-alanyl-gamma-D-glutamyl-L-lysyl-D-alanyl-D-alanine + UDP (R05662, EC 2.4.1.227). Catalysed by UDP-N-acetylglucosamine--N-acetylmuramyl-(pentapeptide) pyrophosphoryl-undecaprenol N-acetylglucosamine transferase: murG.
* XTP <=> Xanthosine 5'-phosphate. XTP + H2O <=> Xanthosine 5'-phosphate + Diphosphate (R02720, EC 3.6.1.66). Catalysed by XTP/dITP diphosphohydrolase: rdgB.
* 5-Hydroxyindoleacetaldehyde <=> Serotonin. Serotonin + H2O + Oxygen <=> 5-Hydroxyindoleacetaldehyde + Ammonia + Hydrogen peroxide (R02908, EC 1.4.3.4). Catalysed by monoamine oxidase: M6G65_03240, M6G65_14925, M6G65_24465.
* Pantetheine <=> Pantetheine 4'-phosphate. ATP + Pantetheine <=> ADP + Pantetheine 4'-phosphate (R02971, EC 2.7.1.33). Catalysed by type I pantothenate kinase: coaA.
* UDP-N-acetylmuramoyl-L-alanine <=> UDP-N-acetylmuramate. ATP + UDP-N-acetylmuramate + L-Alanine <=> ADP + Orthophosphate + UDP-N-acetylmuramoyl-L-alanine (R03193, EC 6.3.2.8). Catalysed by UDP-N-acetylmuramate--alanine ligase: murC (M6G65_02285).
* O-Acetyl-L-homoserine <=> L-Cystathionine. O-Acetyl-L-homoserine + L-Cysteine <=> L-Cystathionine + Acetate (R03217, EC 2.5.1.48). Catalysed by cystathionine gamma-synthase: metB, M6G65_30110.
* (R)-3-(4-Hydroxyphenyl)lactate <=> 3-(4-Hydroxyphenyl)pyruvate. (R)-3-(4-Hydroxyphenyl)lactate + NAD+ <=> 3-(4-Hydroxyphenyl)pyruvate + NADH + H+ (R03337, EC 1.1.1.237). Catalysed by hydroxycarboxylate dehydrogenase B: M6G65_32955.
* (R)-3-(4-Hydroxyphenyl)lactate <=> 3-(4-Hydroxyphenyl)pyruvate. (R)-3-(4-Hydroxyphenyl)lactate + NADP+ <=> 3-(4-Hydroxyphenyl)pyruvate + NADPH + H+ (R03339, EC 1.1.1.237). Catalysed by hydroxycarboxylate dehydrogenase B: M6G65_32955.
* 2-Carboxy-2,5-dihydro-5-oxofuran-2-acetate <=> 2-Oxo-2,3-dihydrofuran-5-acetate. 2-Carboxy-2,5-dihydro-5-oxofuran-2-acetate <=> 2-Oxo-2,3-dihydrofuran-5-acetate + CO2 (R03470, EC 4.1.1.44). Catalysed by 4-carboxymuconolactone decarboxylase: M6G65_13240, M6G65_21785, M6G65_28155.
* 2',3'-Cyclic AMP <=> 3'-AMP. 2',3'-Cyclic AMP + H2O <=> 3'-AMP (R03537, EC 3.1.4.16). Catalysed by 2',3'-cyclic-nucleotide 2'-phosphodiesterase: M6G65_30935.
* 3'-AMP <=> Adenosine. 3'-AMP + H2O <=> Adenosine + Orthophosphate (R01562, EC 3.1.3.6). Catalysed by 5'/3'-nucleotidase: surE.
* 2',3'-Cyclic UMP <=> 3'-UMP. 2',3'-Cyclic UMP + H2O <=> 3'-UMP (R03538, EC 3.1.4.16). Catalysed by 2',3'-cyclic-nucleotide 2'-phosphodiesterase: M6G65_30935.
* 3'-UMP <=> Uridine. 3'-UMP + H2O <=> Uridine + Orthophosphate (R01877, EC 3.1.3.6). Catalysed by 5'/3'-nucleotidase: surE.
* Cyanate <=> Carbamate. Cyanate + H+ + HCO3- <=> CO2 + Carbamate (R03546, EC 4.2.1.104). Catalysed by cyanate lyase: cynS (M6G65_23290).
* Carbamate <=> Carbamoyl phosphate. ATP + Carbamate <=> ADP + Carbamoyl phosphate (R01395, EC 6.3.5.5). Catalysed by carbamoyl-phosphate synthase large subunit: carB; carbamoyl-phosphate synthase small subunit: carA.
* L-Selenocysteine <=> L-Alanine + Hydrogen selenide. L-Selenocysteine + Reduced acceptor <=> Hydrogen selenide + L-Alanine + Acceptor (R03599, EC 4.4.1.16). Catalysed by cysteine desulfurase / selenocysteine lyase: M6G65_02690, M6G65_08750.
* Hydrogen selenide <=> Selenophosphoric acid. ATP + Hydrogen selenide + H2O <=> AMP + Selenophosphoric acid + Orthophosphate (R03595, EC 2.7.9.3). Catalysed by selenide, water dikinase: selD (M6G65_31090).
* Aminoacetone <=> Methylglyoxal. Aminoacetone + H2O + Oxygen <=> Methylglyoxal + Ammonia + Hydrogen peroxide (R02529, EC 1.4.3.4). Catalysed by monoamine oxidase: M6G65_03240, M6G65_14925, M6G65_24465.
* Phylloquinone <=> Phylloquinol. Phylloquinone + NADH + H+ <=> Phylloquinol + NAD+ (R03816, EC 1.6.5.2). Catalysed by NAD(P)H dehydrogenase (quinone): wrbA.
* Glutaminyl-tRNA <=> L-Glutamyl-tRNA(Gln). Glutaminyl-tRNA + L-Glutamate + Orthophosphate + ADP <=> L-Glutamyl-tRNA(Gln) + L-Glutamine + ATP + H2O (R03905, EC 6.3.5.7). Catalysed by aspartyl-tRNA(Asn)/glutamyl-tRNA(Gln) amidotransferase subunit A: M6G65_07215, M6G65_12330, gatA (M6G65_13925), M6G65_21425, M6G65_23830, M6G65_24095; aspartyl-tRNA(Asn)/glutamyl-tRNA(Gln) amidotransferase subunit B: gatB (M6G65_13915); aspartyl-tRNA(Asn)/glutamyl-tRNA(Gln) amidotransferase subunit C: gatC (M6G65_13930).
* 2',3'-Cyclic CMP <=> 3'-CMP. 2',3'-Cyclic CMP + H2O <=> 3'-CMP (R03929, EC 3.1.4.16). Catalysed by 2',3'-cyclic-nucleotide 2'-phosphodiesterase: M6G65_30935.
* 3'-CMP <=> Cytidine. 3'-CMP + H2O <=> Cytidine + Orthophosphate (R02370, EC 3.1.3.6). Catalysed by 5'/3'-nucleotidase: surE.
* 3-Hydroxyisovaleryl-CoA <=> 3-Methylcrotonyl-CoA. 3-Hydroxyisovaleryl-CoA <=> 3-Methylcrotonyl-CoA + H2O (R04137, EC 4.2.1.17). Catalysed by enoyl-CoA hydratase: M6G65_22795; 3-hydroxyacyl-CoA dehydrogenase / enoyl-CoA hydratase / 3-hydroxybutyryl-CoA epimerase: M6G65_00025.
* (2S,3S)-3-Hydroxy-2-methylbutanoyl-CoA <=> 2-Methylacetoacetyl-CoA. (2S,3S)-3-Hydroxy-2-methylbutanoyl-CoA + NAD+ <=> 2-Methylacetoacetyl-CoA + NADH + H+ (R04203, EC 1.1.1.35). Catalysed by 3-hydroxyacyl-CoA dehydrogenase / enoyl-CoA hydratase / 3-hydroxybutyryl-CoA epimerase: M6G65_00025.
* (2S,3S)-3-Hydroxy-2-methylbutanoyl-CoA <=> 2-Methylbut-2-enoyl-CoA. (2S,3S)-3-Hydroxy-2-methylbutanoyl-CoA <=> 2-Methylbut-2-enoyl-CoA + H2O (R04204, EC 4.2.1.17). Catalysed by enoyl-CoA hydratase: M6G65_22795; 3-hydroxyacyl-CoA dehydrogenase / enoyl-CoA hydratase / 3-hydroxybutyryl-CoA epimerase: M6G65_00025.
* 2-Methylbut-2-enoyl-CoA <=> (S)-2-Methylbutanoyl-CoA. (S)-2-Methylbutanoyl-CoA + Acceptor <=> 2-Methylbut-2-enoyl-CoA + Reduced acceptor (R03172, EC 1.3.8.7). Catalysed by acyl-CoA dehydrogenase: M6G65_00310, M6G65_04685, M6G65_16780.
* 4-Carboxy-4-hydroxy-2-oxoadipate <=> (1E)-4-Oxobut-1-ene-1,2,4-tricarboxylate. 4-Carboxy-4-hydroxy-2-oxoadipate <=> (1E)-4-Oxobut-1-ene-1,2,4-tricarboxylate + H2O (R04478, EC 4.2.1.83). Catalysed by 4-oxalmesaconate hydratase: M6G65_24080; 4-oxalomesaconate hydratase: M6G65_27560.
* Phenylpropanoate <=> cis-3-(Carboxy-ethyl)-3,5-cyclo-hexadiene-1,2-diol. Phenylpropanoate + Oxygen + NADH + H+ <=> cis-3-(Carboxy-ethyl)-3,5-cyclo-hexadiene-1,2-diol + NAD+ (R06782, EC 1.14.12.19). Catalysed by 3-phenylpropionate/trans-cinnamate dioxygenase ferredoxin reductase component: M6G65_21085.
* 5-Hydroxykynurenamine <=> 4,6-Dihydroxyquinoline. 5-Hydroxykynurenamine + H2O + Oxygen <=> 4,6-Dihydroxyquinoline + Ammonia + Hydrogen peroxide + H2O (R04908, EC 1.4.3.4). Catalysed by monoamine oxidase: M6G65_03240, M6G65_14925, M6G65_24465.
* L-Selenocysteine <=> L-Selenocystathionine. O-Phosphorylhomoserine + L-Selenocysteine <=> L-Selenocystathionine + Orthophosphate (R04944, EC 2.5.1.48). Catalysed by cystathionine gamma-synthase: metB, M6G65_30110.
* L-Selenocystathionine <=> Selenohomocysteine. L-Selenocystathionine + H2O <=> Selenohomocysteine + Ammonia + Pyruvate (R04941, EC 4.4.1.13). Catalysed by cysteine-S-conjugate beta-lyase: metC, M6G65_27645.
* Selenohomocysteine <=> L-Selenomethionine. Selenohomocysteine + 5-Methyltetrahydropteroyltri-L-glutamate <=> L-Selenomethionine + Tetrahydropteroyltri-L-glutamate (R09365, EC 2.1.1.13). Catalysed by 5-methyltetrahydrofolate--homocysteine methyltransferase: metH.
* L-Selenomethionine <=> Methaneselenol. L-Selenomethionine + H2O <=> Methaneselenol + Ammonia + 2-Oxobutanoate (R04770, EC 4.4.1.11). Catalysed by methionine-gamma-lyase: M6G65_07280.
* L-Selenocysteine <=> L-Selenocystathionine. O-Succinyl-L-homoserine + L-Selenocysteine <=> L-Selenocystathionine + Succinate (R04946, EC 2.5.1.48). Catalysed by cystathionine gamma-synthase: metB, M6G65_30110.
* 2',3'-Cyclic GMP <=> Guanosine 3'-phosphate. 2',3'-Cyclic GMP + H2O <=> Guanosine 3'-phosphate (R05135, EC 3.1.4.16). Catalysed by 2',3'-cyclic-nucleotide 2'-phosphodiesterase: M6G65_30935.
* Guanosine 3'-phosphate <=> Guanosine. Guanosine 3'-phosphate + H2O <=> Guanosine + Orthophosphate (R02148, EC 3.1.3.6). Catalysed by 5'/3'-nucleotidase: surE.
* Chloroacetic acid <=> Glycolate. Chloroacetic acid + H2O <=> Glycolate + Hydrochloric acid (R05287, EC 3.8.1.2). Catalysed by 2-haloacid dehalogenase: M6G65_15285, M6G65_23695, M6G65_30760.
* cis-2-Chloro-4-carboxymethylenebut-2-en-1,4-olide <=> 2-Chloromaleylacetate. cis-2-Chloro-4-carboxymethylenebut-2-en-1,4-olide + H2O <=> 2-Chloromaleylacetate (R05511, EC 3.1.1.45). Catalysed by carboxymethylenebutenolidase: M6G65_16230, M6G65_25285.
* 1-Carboxybiuret <=> Urea-1,3-dicarboxylate. 1-Carboxybiuret + H2O <=> Urea-1,3-dicarboxylate + Ammonia (R12333, EC 3.5.1.131). Catalysed by 1-carboxybiuret hydrolase: M6G65_12940.
* D-Galactarate <=> 5-Dehydro-4-deoxy-D-glucarate. D-Galactarate <=> 5-Dehydro-4-deoxy-D-glucarate + H2O (R05608, EC 4.2.1.42). Catalysed by galactarate dehydratase: garD (M6G65_06210); L-talarate/galactarate dehydratase: M6G65_04075.
* Cobalt-precorrin 3 <=> Cobalt-precorrin 4. Cobalt-precorrin 3 + S-Adenosyl-L-methionine <=> Cobalt-precorrin 4 + S-Adenosyl-L-homocysteine (R05809, EC 2.1.1.131). Catalysed by precorrin-3B C17-methyltransferase / cobalt-factor III methyltransferase: cobJ.
* L-Allothreonine <=> Glycine. L-Allothreonine <=> Glycine + Acetaldehyde (R06171, EC 4.1.2.48). Catalysed by threonine aldolase: M6G65_00040, M6G65_19510.
* (R,R)-Tartaric acid <=> 2-Hydroxy-3-oxosuccinate. (R,R)-Tartaric acid + NAD+ <=> 2-Hydroxy-3-oxosuccinate + NADH + H+ (R06180, EC 1.1.1.93). Catalysed by tartrate dehydrogenase/decarboxylase / D-malate dehydrogenase: M6G65_03150, M6G65_26340.
* 4-Fluoromuconolactone <=> 2-Maleylacetate. 4-Fluoromuconolactone + H2O <=> 2-Maleylacetate + Hydrofluoric acid (R08121, EC 3.1.1.45). Catalysed by carboxymethylenebutenolidase: M6G65_16230, M6G65_25285.
* Chlorophyll b <=> Chlorophyllide b. Chlorophyllide b + Phytyl diphosphate <=> Chlorophyll b + Diphosphate (R09067, EC 2.5.1.62). Catalysed by chlorophyll/bacteriochlorophyll a synthase: chlG.
* 2-Dehydro-3-deoxy-L-fuconate <=> 2,4-Diketo-3-deoxy-L-fuconate. 2-Dehydro-3-deoxy-L-fuconate + NAD+ <=> 2,4-Diketo-3-deoxy-L-fuconate + NADH + H+ (R10690, EC 1.1.1.434). Catalysed by 2-dehydro-3-deoxy-L-fuconate 4-dehydrogenase: M6G65_22625.
* (S)-2-Aminobutanoate <=> 2-Oxobutanoate. (S)-2-Aminobutanoate + 2-Oxoglutarate <=> 2-Oxobutanoate + L-Glutamate (R10991, EC 2.6.1.42). Catalysed by branched-chain amino acid aminotransferase: M6G65_19260.
* (S)-2-Aminobutanoate <=> gamma-L-Glutamyl-L-2-aminobutyrate. ATP + L-Glutamate + (S)-2-Aminobutanoate <=> ADP + Orthophosphate + gamma-L-Glutamyl-L-2-aminobutyrate (R10993, EC 6.3.2.2). Catalysed by glutamate---cysteine ligase: M6G65_31050.
* gamma-L-Glutamyl-L-2-aminobutyrate <=> Ophthalmate. ATP + gamma-L-Glutamyl-L-2-aminobutyrate + Glycine <=> ADP + Orthophosphate + Ophthalmate (R10994, EC 6.3.2.3). Catalysed by glutathione synthase: gshB.
* Oxamate <=> Oxalate. Oxamate + H2O <=> Oxalate + Ammonia (R11617, EC 3.5.1.126). Catalysed by oxamate amidohydrolase: M6G65_12485.
* H. pylori KDO2-lipid IVA <=> Stearoyl-KDO2-lipid IVA. Octadecanoyl-[acyl-carrier protein] + H. pylori KDO2-lipid IVA <=> Stearoyl-KDO2-lipid IVA + Acyl-carrier protein (R12193, EC 2.3.1.-). Catalysed by Kdo2-lipid IVA lauroyltransferase/acyltransferase: M6G65_32930.
* D-Cysteate <=> Pyruvate. D-Cysteate + H2O <=> Pyruvate + HSO3- + Ammonia (R13759). Catalysed by L-cysteate sulfo-lyase: M6G65_30955.
* Acyl-[acyl-carrier protein] + Malonyl-[acyl-carrier protein] <=> 3-Oxoacyl-[acyl-carrier protein] + CO2 + Acyl-carrier protein (R02768, EC 2.3.1.179, 2.3.1.41). Catalysed by 3-oxoacyl-[acyl-carrier-protein] synthase I: fabB; 3-oxoacyl-[acyl-carrier-protein] synthase II: M6G65_29675, M6G65_32910.

[Other genes on the map]
* petA (M6G65_14010): ubiquinol-cytochrome c reductase iron-sulfur subunit [K00411; EC 7.1.1.8]
* M6G65_14005: cytochrome b N-terminal domain-containing protein [K00412]
* M6G65_14000: cytochrome c1 [K00413]
* M6G65_02770: F0F1 ATP synthase subunit A [K02108]
* M6G65_02755: ATP F0F1 synthase subunit B [K02109]
* M6G65_02760: F0F1 ATP synthase subunit B' [K02109]
* M6G65_02765: F0F1 ATP synthase subunit C [K02110]
* atpA (M6G65_13185): F0F1 ATP synthase subunit alpha [K02111; EC 7.1.2.2, 7.2.2.1]
* atpD (M6G65_13195): F0F1 ATP synthase subunit beta [K02112; EC 7.1.2.2, 7.2.2.1]
* M6G65_13180: F0F1 ATP synthase subunit delta [K02113]
* M6G65_13200: F0F1 ATP synthase subunit epsilon [K02114]
* M6G65_13190: F0F1 ATP synthase subunit gamma [K02115]
* M6G65_00135: cytochrome c oxidase assembly protein [K02258]
* ctaD (M6G65_00150): cytochrome c oxidase subunit I [K02274; EC 7.1.1.9]
* M6G65_05655: cbb3-type cytochrome c oxidase subunit I [K02274; EC 7.1.1.9]
* ctaD (M6G65_09240): cytochrome c oxidase subunit I [K02274; EC 7.1.1.9]
* coxB (M6G65_00155): cytochrome c oxidase subunit II [K02275; EC 7.1.1.9]
* coxB (M6G65_05660): cytochrome c oxidase subunit II [K02275; EC 7.1.1.9]
* coxB (M6G65_09235): cytochrome c oxidase subunit II [K02275; EC 7.1.1.9]
* M6G65_00130: cytochrome c oxidase subunit 3 [K02276; EC 7.1.1.9]
* M6G65_05650: cytochrome c oxidase subunit 3 [K02276; EC 7.1.1.9]
* M6G65_09245: cytochrome c oxidase subunit 3 [K02276; EC 7.1.1.9]
* M6G65_05645: oxidase [K02277; EC 7.1.1.9]
* M6G65_09250: cytochrome C oxidase subunit IV family protein [K02277; EC 7.1.1.9]
* cyoC (M6G65_07115): cytochrome o ubiquinol oxidase subunit III [K02299]
* M6G65_11175: cytochrome (ubi)quinol oxidase subunit III [K02299]
* cyoD (M6G65_07110): cytochrome o ubiquinol oxidase subunit IV [K02300]
* cyoD (M6G65_11180): cytochrome o ubiquinol oxidase subunit IV [K02300]
* M6G65_02245: penicillin-binding protein 2 [K03587; EC 3.4.16.4]
* mtgA (M6G65_13155): monofunctional biosynthetic peptidoglycan transglycosylase [K03814; EC 2.4.99.28]
* M6G65_02750: NAD(P)/FAD-dependent oxidoreductase [K03885; EC 1.6.5.9]
* M6G65_20505: NAD(P)/FAD-dependent oxidoreductase [K03885; EC 1.6.5.9]
* M6G65_27590: FAD-dependent oxidoreductase [K03885; EC 1.6.5.9]
* M6G65_12440: PBP1A family penicillin-binding protein [K05366; EC 2.4.99.28, 3.4.16.4]
* M6G65_16055: transglycosylase domain-containing protein [K05366; EC 2.4.99.28, 3.4.16.4]
* M6G65_32380: penicillin-binding protein [K05366; EC 2.4.99.28, 3.4.16.4]
* pbpC (M6G65_03550): penicillin-binding protein 1C [K05367; EC 2.4.99.28]
* M6G65_03260: D-alanyl-D-alanine carboxypeptidase [K07258; EC 3.4.16.4]
* M6G65_08585: D-alanyl-D-alanine carboxypeptidase [K07258; EC 3.4.16.4]
* M6G65_02565: cytochrome c family protein [K08738]
* M6G65_18750: cytochrome c family protein [K08738]
* M6G65_18905: hypothetical protein [K08738]
* M6G65_20335: c-type cytochrome [K08738]
* M6G65_29395: c-type cytochrome [K08738]
* crtI (M6G65_29725): phytoene desaturase family protein [K10210; EC 1.14.99.44]
* M6G65_09020: lysine N(6)-hydroxylase/L-ornithine N(5)-oxygenase family protein [K10531; EC 1.14.13.195, 1.14.13.196]
* M6G65_27920: ceramide glucosyltransferase [K29114; EC 2.4.1.-]
* M6G65_31460: alpha-hydroxy-acid oxidizing protein [K29125; EC 1.1.5.15]

[Modules complete in this genome]
* Valine/isoleucine biosynthesis, pyruvate => valine / 2-oxobutanoate => isoleucine (M00019)
* Serine biosynthesis, glycerate-3P => serine (M00020)
* Cysteine biosynthesis, serine => cysteine (M00021)
* Shikimate pathway, phosphoenolpyruvate + erythrose-4P => chorismate (M00022)
* Tetrahydrofolate biosynthesis, GTP => THF (M00126)
* Histidine biosynthesis, PRPP => histidine (M00026)
* Ornithine biosynthesis, glutamate => ornithine (M00028)
* Formaldehyde assimilation, serine pathway (M00346)
* De novo purine biosynthesis, PRPP + glutamine => IMP (M00048)
* Guanine ribonucleotide biosynthesis, IMP => GDP,GTP (M00050)
* Pyrimidine ribonucleotide biosynthesis, UMP => UDP/UTP,CDP/CTP (M00052)
* Polyamine biosynthesis, arginine => ornithine => putrescine (M00134)
* beta-Oxidation, acyl-CoA synthesis (M00086)
* Succinate dehydrogenase, prokaryotes (M00149)
* Citrate cycle, first carbon oxidation, oxaloacetate => 2-oxoglutarate (M00010)
* Citrate cycle, second carbon oxidation, 2-oxoglutarate => oxaloacetate (M00011)
* Glycolysis, core module involving three-carbon compounds (M00002)
* Gluconeogenesis, oxaloacetate => fructose-6P (M00003)
* Pentose phosphate pathway (Pentose phosphate cycle) (M00004)
* PRPP biosynthesis, ribose-5P => PRPP (M00005)
* Pentose phosphate pathway, oxidative phase, glucose-6P => ribulose-5P (M00006)
* NAD biosynthesis, aspartate => quinolinate => NAD (M00115)
* Glutathione biosynthesis, glutamate => glutathione (M00118)
* Pentose phosphate pathway, non-oxidative phase, fructose-6P => ribose-5P (M00007)
* Entner-Doudoroff pathway, glucose-6P => glyceraldehyde-3P + pyruvate (M00008)
* Citrate cycle (TCA cycle, Krebs cycle) (M00009)
* Proline biosynthesis, glutamate => proline (M00015)
* Lysine biosynthesis, succinyl-DAP pathway, aspartate => lysine (M00016)
* Methionine biosynthesis, aspartate => homoserine => methionine (M00017)
* Threonine biosynthesis, aspartate => homoserine => threonine (M00018)
* Biotin biosynthesis, pimeloyl-ACP/CoA => biotin (M00123)
* Lycopene biosynthesis, geranylgeranyl-PP => lycopene (M00097)
* Assimilatory sulfate reduction, sulfate => H2S (M00176)
* Cytochrome bc1 complex respiratory unit (M00151)
* Cytochrome c oxidase, prokaryotes (M00155)
* Cytochrome o ubiquinol oxidase (M00417)
* Assimilatory nitrate reduction, nitrate => ammonia (M00531)
* Isoleucine biosynthesis, threonine => 2-oxobutanoate => isoleucine (M00570)
* F-type ATPase, prokaryotes and chloroplasts (M00157)
* Leucine biosynthesis, 2-oxoisovalerate => 2-oxoisocaproate (M00432)
* Fatty acid biosynthesis, elongation (M00083)
* CAM (Crassulacean acid metabolism), dark (M00168)
* Pyruvate oxidation, pyruvate => acetyl-CoA (M00307)
* Phosphatidylcholine (PC) biosynthesis, PE => PC (M00091)
* Phosphatidylethanolamine (PE) biosynthesis, PA => PS => PE (M00093)
* Arginine biosynthesis, ornithine => arginine (M00844)
* dTDP-L-Rha biosynthesis, Glc-1P => dTDP-L-Rha (M00793)
* Glycogen biosynthesis, glucose-1P => glycogen/starch (M00854)
* Lipoic acid biosynthesis, plants and bacteria, octanoyl-ACP => dihydrolipoyl-E2/H (M00881)
* Guanine ribonucleotide degradation, GMP => Urate (M00959)
* UDP-GlcNAc biosynthesis, prokaryotes, Fru-6P => UDP-GlcNAc (M00909)
* Adenine ribonucleotide degradation, AMP => Urate (M00958)
* UDP-MurNAc biosynthesis, Fru-6P => UDP-MurNAc (M00995)
* GDP-L-Fuc biosynthesis, GDP-Man => GDP-L-Fuc (M01016)
* UDP-GlcA/GalA biosynthesis, UDP-Glc => UDP-GlcA => UDP-GalA (M00999)
* GDP-D-Rha4N biosynthesis, Fru-6P => GDP-D-Rha4N (M01006)
* UDP-Galf biosynthesis, UDP-Glc => UDP-Galf (M01004)
* Sulfide oxidation, sulfide => sulfur (M00985)
* GDP-Man biosynthesis, Fru-6P => GDP-Man (M01000)
* GDP-D-Rha biosynthesis, GDP-Man => GDP-D-Rha (M01018)

[Related pathways]
* Glycolysis / Gluconeogenesis; Citrate cycle (TCA cycle); Pentose phosphate pathway; Pentose and glucuronate interconversions; Fructose and mannose metabolism; Galactose metabolism; Ascorbate and aldarate metabolism; Fatty acid biosynthesis; Fatty acid degradation; Mycolic acid biosynthesis; Ubiquinone and other terpenoid-quinone biosynthesis; Oxidative phosphorylation; Arginine biosynthesis; Purine metabolism; Pyrimidine metabolism; Alanine, aspartate and glutamate metabolism; Glycine, serine and threonine metabolism; Monobactam biosynthesis; Cysteine and methionine metabolism; Valine, leucine and isoleucine degradation; Valine, leucine and isoleucine biosynthesis; Lysine biosynthesis; Lysine degradation; Penicillin and cephalosporin biosynthesis; Arginine and proline metabolism; Carbapenem biosynthesis; Histidine metabolism; Tyrosine metabolism; Phenylalanine metabolism; Chlorocyclohexane and chlorobenzene degradation; Benzoate degradation; Fluorobenzoate degradation; Tryptophan metabolism; Phenylalanine, tyrosine and tryptophan biosynthesis; Novobiocin biosynthesis; Phenazine biosynthesis; beta-Alanine metabolism; Taurine and hypotaurine metabolism; Phosphonate and phosphinate metabolism; Selenocompound metabolism; Cyanoamino acid metabolism; D-Amino acid metabolism; Glutathione metabolism; Starch and sucrose metabolism; Amino sugar and nucleotide sugar metabolism; Streptomycin biosynthesis; Polyketide sugar unit biosynthesis; Acarbose and validamycin biosynthesis; Lipopolysaccharide biosynthesis; Biosynthesis of various nucleotide sugars; Exopolysaccharide biosynthesis; Peptidoglycan biosynthesis; Teichoic acid biosynthesis; Glycerolipid metabolism; Inositol phosphate metabolism; Glycerophospholipid metabolism; Sphingolipid metabolism; Pyruvate metabolism; Toluene degradation; Aminobenzoate degradation; Glyoxylate and dicarboxylate metabolism; Nitrotoluene degradation; Propanoate metabolism; Styrene degradation; Butanoate metabolism; C5-Branched dibasic acid metabolism; One carbon pool by folate; Methane metabolism; Carbon fixation by Calvin cycle; Other carbon fixation pathways; Thiamine metabolism; Riboflavin metabolism; Vitamin B6 metabolism; Nicotinate and nicotinamide metabolism; Pantothenate and CoA biosynthesis; Biotin metabolism; Lipoic acid metabolism; Folate biosynthesis; Atrazine degradation; Porphyrin metabolism; Terpenoid backbone biosynthesis; Carotenoid biosynthesis; Pinene, camphor and geraniol degradation; Sesquiterpenoid and triterpenoid biosynthesis; Nitrogen metabolism; Sulfur metabolism; Caprolactam degradation; Biosynthesis of unsaturated fatty acids
